Fluorobenzoate degradation in Shewanella baltica (strain OS223)
Subsystem of Path2Models BMID000000141996, a genome-scale metabolic model of Shewanella baltica (strain OS223). It holds 2 reactions and 2 genes.
The model assigns no subsystems; reactions are grouped by the KEGG pathway of their KEGG reaction, so a group may be only a fragment of its pathway. Arrows are two-way because the pipeline did not curate directions.

1. 4-fluoromuconolactone lactonohydrolase (MNXR60665_i), EC 3.1.1.45
   H2O + 4-Fluoromuconolactone <-> 2 H(+) + maleylacetate + fluoride  (intracellular)
   Genes: Sbal223_0985 or Sbal223_3435
   KEGG R08121

2. 5-fluoromuconolactone lactonohydrolase (MNXR60664_i), EC 3.1.1.45
   H2O + 5-Fluoromuconolactone <-> 2 H(+) + maleylacetate + fluoride  (intracellular)
   Genes: Sbal223_0985 or Sbal223_3435
   KEGG R08120

Genes: Sbal223_0985, Sbal223_3435